Transport reactions in Homo sapiens (part 4 of 9)
Subsystem of HOP92 (SysBioChalmers/EnzymeConstrained_humanModels), a genome-scale metabolic model of Homo sapiens. It holds 1777 reactions and 349 genes.

529. HMR_5786
   methionine [cytosol] + Na+ [extracellular] + threonine [extracellular] -> methionine [extracellular] + Na+ [cytosol] + threonine [cytosol]
   Genes: SLC7A6
   Evidence: PMID 14770309, 14770310

530. HMR_5847
   lysine [cytosol] + methionine [extracellular] + Na+ [extracellular] -> lysine [extracellular] + methionine [cytosol] + Na+ [cytosol]
   Genes: SLC7A6
   Evidence: PMID 14770309, 14770310

531. HMR_5848
   arginine [cytosol] + methionine [extracellular] + Na+ [extracellular] -> arginine [extracellular] + methionine [cytosol] + Na+ [cytosol]
   Genes: SLC7A6
   Evidence: PMID 14770309, 14770310

532. HMR_5849
   methionine [extracellular] + Na+ [extracellular] + ornithine [cytosol] -> methionine [cytosol] + Na+ [cytosol] + ornithine [extracellular]
   Genes: SLC7A6
   Evidence: PMID 14770309, 14770310

533. HMR_5850
   histidine [cytosol] + methionine [extracellular] + Na+ [extracellular] -> histidine [extracellular] + methionine [cytosol] + Na+ [cytosol]
   Genes: SLC7A6
   Evidence: PMID 14770309, 14770310

534. HMR_5851
   citrulline [cytosol] + methionine [extracellular] + Na+ [extracellular] -> citrulline [extracellular] + methionine [cytosol] + Na+ [cytosol]
   Genes: SLC7A6
   Evidence: PMID 14770309, 14770310

535. HMR_9597
   chloride [extracellular] + methionine [extracellular] + 2 Na+ [extracellular] -> chloride [cytosol] + methionine [cytosol] + 2 Na+ [cytosol]
   Genes: SLC6A9

536. Transport of Methionine by Y+Lat1 Or Y+Lat2 with Symporter of H
   arginine [cytosol] + H+ [extracellular] + methionine [extracellular] -> arginine [extracellular] + H+ [cytosol] + methionine [cytosol]
   Genes: (SLC7A6 and SLC3A2) or (SLC7A7 and SLC3A2)
   Evidence: PMID 11546643, 18195088

537. HMR_5530
   threonine [cytosol] + tryptophan [extracellular] <-> threonine [extracellular] + tryptophan [cytosol]
   Genes: SLC7A5 or ABCA1
   Evidence: PMID 14770309, 14770310

538. HMR_5091
   threonine [extracellular] -> threonine [cytosol]
   Genes: SLC7A2 or SLC7A5 or SLC36A1 or SLC7A1 or SLC43A1 or SLC7A7 or SLC43A2
   Evidence: PMID 12930836, 16288981, 911815, 10049700, 10574970, 11389679, 11557028, 11564694, 12824232, 14574404

539. HMR_5547
   threonine [cytosol] + tyrosine [extracellular] <-> threonine [extracellular] + tyrosine [cytosol]
   Genes: SLC7A5
   Evidence: PMID 14770309, 14770310

540. HMR_5326
   Na+ [extracellular] + threonine [extracellular] -> Na+ [cytosol] + threonine [cytosol]
   Genes: SLC38A1 or SLC38A2 or SLC38A4
   Evidence: PMID 12845534, 10823827, 11452978, 15632147

541. HMR_5572
   threonine [cytosol] + valine [extracellular] <-> threonine [extracellular] + valine [cytosol]
   Genes: SLC7A5
   Evidence: PMID 14770309, 14770310

542. HMR_5785
   Na+ [extracellular] + serine [cytosol] + threonine [extracellular] -> Na+ [cytosol] + serine [extracellular] + threonine [cytosol]
   Genes: SLC7A6 or SLC1A5 or SLC1A4
   Evidence: PMID 14770309, 14770310

543. HMR_5643
   Na+ [extracellular] + serine [extracellular] + valine [cytosol] -> Na+ [cytosol] + serine [cytosol] + valine [extracellular]
   Genes: SLC7A6 or SLC7A5
   Evidence: PMID 14770309, 14770310

544. HMR_5770
   Na+ [extracellular] + serine [cytosol] + valine [extracellular] -> Na+ [cytosol] + serine [extracellular] + valine [cytosol]
   Genes: SLC7A6
   Evidence: PMID 14770309, 14770310

545. HMR_5644
   Na+ [extracellular] + serine [extracellular] + threonine [cytosol] -> Na+ [cytosol] + serine [cytosol] + threonine [extracellular]
   Genes: SLC7A6 or SLC1A5 or SLC1A4
   Evidence: PMID 14770309, 14770310

546. HMR_5114
   serine [cytosol] -> serine [mitochondria]
   Genes: SFXN3 or SFXN1
   Evidence: PMID 30442778

547. HMR_5787
   Na+ [extracellular] + threonine [extracellular] + tryptophan [cytosol] -> Na+ [cytosol] + threonine [cytosol] + tryptophan [extracellular]
   Genes: SLC7A6
   Evidence: PMID 14770309, 14770310

548. HMR_5674
   Na+ [extracellular] + threonine [cytosol] + tryptophan [extracellular] -> Na+ [cytosol] + threonine [extracellular] + tryptophan [cytosol]
   Genes: SLC7A6 or SLC7A5
   Evidence: PMID 14770309, 14770310

549. HMR_5788
   Na+ [extracellular] + phenylalanine [cytosol] + threonine [extracellular] -> Na+ [cytosol] + phenylalanine [extracellular] + threonine [cytosol]
   Genes: SLC7A6
   Evidence: PMID 14770309, 14770310

550. HMR_5682
   Na+ [extracellular] + phenylalanine [extracellular] + tryptophan [cytosol] -> Na+ [cytosol] + phenylalanine [cytosol] + tryptophan [extracellular]
   Genes: SLC7A6
   Evidence: PMID 14770309, 14770310

551. HMR_5667
   Na+ [extracellular] + phenylalanine [cytosol] + tryptophan [extracellular] -> Na+ [cytosol] + phenylalanine [extracellular] + tryptophan [cytosol]
   Genes: SLC7A6 or SLC7A5
   Evidence: PMID 14770309, 14770310

552. HMR_5683
   Na+ [extracellular] + phenylalanine [extracellular] + tyrosine [cytosol] -> Na+ [cytosol] + phenylalanine [cytosol] + tyrosine [extracellular]
   Genes: SLC7A6
   Evidence: PMID 14770309, 14770310

553. HMR_5698
   Na+ [extracellular] + phenylalanine [cytosol] + tyrosine [extracellular] -> Na+ [cytosol] + phenylalanine [extracellular] + tyrosine [cytosol]
   Genes: SLC7A6
   Evidence: PMID 14770309, 14770310

554. HMR_5686
   Na+ [extracellular] + phenylalanine [extracellular] + proline [cytosol] -> Na+ [cytosol] + phenylalanine [cytosol] + proline [extracellular]
   Genes: SLC7A6
   Evidence: PMID 14770309, 14770310

555. HMR_5743
   Na+ [extracellular] + phenylalanine [cytosol] + proline [extracellular] -> Na+ [cytosol] + phenylalanine [extracellular] + proline [cytosol]
   Genes: SLC7A6
   Evidence: PMID 14770309, 14770310

556. HMR_5688
   Na+ [extracellular] + phenylalanine [extracellular] + valine [cytosol] -> Na+ [cytosol] + phenylalanine [cytosol] + valine [extracellular]
   Genes: SLC7A6
   Evidence: PMID 14770309, 14770310

557. HMR_5773
   Na+ [extracellular] + phenylalanine [cytosol] + valine [extracellular] -> Na+ [cytosol] + phenylalanine [extracellular] + valine [cytosol]
   Genes: SLC7A6
   Evidence: PMID 14770309, 14770310

558. HMR_5689
   Na+ [extracellular] + phenylalanine [extracellular] + threonine [cytosol] -> Na+ [cytosol] + phenylalanine [cytosol] + threonine [extracellular]
   Genes: SLC7A6
   Evidence: PMID 14770309, 14770310

559. HMR_5789
   Na+ [extracellular] + threonine [extracellular] + tyrosine [cytosol] -> Na+ [cytosol] + threonine [cytosol] + tyrosine [extracellular]
   Genes: SLC7A6
   Evidence: PMID 14770309, 14770310

560. HMR_5704
   Na+ [extracellular] + threonine [cytosol] + tyrosine [extracellular] -> Na+ [cytosol] + threonine [extracellular] + tyrosine [cytosol]
   Genes: SLC7A6
   Evidence: PMID 14770309, 14770310

561. HMR_5792
   Na+ [extracellular] + proline [cytosol] + threonine [extracellular] -> Na+ [cytosol] + proline [extracellular] + threonine [cytosol]
   Genes: SLC7A6
   Evidence: PMID 14770309, 14770310

562. HMR_5742
   Na+ [extracellular] + proline [extracellular] + tryptophan [cytosol] -> Na+ [cytosol] + proline [cytosol] + tryptophan [extracellular]
   Genes: SLC7A6
   Evidence: PMID 14770309, 14770310

563. HMR_5671
   Na+ [extracellular] + proline [cytosol] + tryptophan [extracellular] -> Na+ [cytosol] + proline [extracellular] + tryptophan [cytosol]
   Genes: SLC7A6 or SLC7A5
   Evidence: PMID 14770309, 14770310

564. HMR_5744
   Na+ [extracellular] + proline [extracellular] + tyrosine [cytosol] -> Na+ [cytosol] + proline [cytosol] + tyrosine [extracellular]
   Genes: SLC7A6
   Evidence: PMID 14770309, 14770310

565. HMR_5701
   Na+ [extracellular] + proline [cytosol] + tyrosine [extracellular] -> Na+ [cytosol] + proline [extracellular] + tyrosine [cytosol]
   Genes: SLC7A6
   Evidence: PMID 14770309, 14770310

566. HMR_5748
   Na+ [extracellular] + proline [extracellular] + valine [cytosol] -> Na+ [cytosol] + proline [cytosol] + valine [extracellular]
   Genes: SLC7A6
   Evidence: PMID 14770309, 14770310

567. HMR_5777
   Na+ [extracellular] + proline [cytosol] + valine [extracellular] -> Na+ [cytosol] + proline [extracellular] + valine [cytosol]
   Genes: SLC7A6
   Evidence: PMID 14770309, 14770310

568. HMR_5749
   Na+ [extracellular] + proline [extracellular] + threonine [cytosol] -> Na+ [cytosol] + proline [cytosol] + threonine [extracellular]
   Genes: SLC7A6
   Evidence: PMID 14770309, 14770310

569. Transport of L-Proline   via Proton Symport, Reversible, Lysosomal, EC 1.14.11.2
   H+ [lysosome] + proline [lysosome] <-> H+ [cytosol] + proline [cytosol]
   Genes: SLC36A1
   Evidence: PMID 11390972, 11959859

570. Aspartate Intake by System Asct-1 Transporter
   aspartate [extracellular] + Na+ [extracellular] + proline [cytosol] -> aspartate [cytosol] + Na+ [cytosol] + proline [extracellular]
   Genes: SLC1A4
   Evidence: PMID 14502423, 11824937

571. HMR_3863
   3-sulfinoalanine [cytosol] + aspartate [mitochondria] <-> 3-sulfinoalanine [mitochondria] + aspartate [cytosol]
   Genes: SLC25A13 or SLC25A12

572. HMR 3864
   3-sulfinoalanine [mitochondria] + glutamate [cytosol] + H+ [inner mitochondria] -> 3-sulfinoalanine [cytosol] + glutamate [mitochondria] + H+ [mitochondria]
   Genes: SLC25A13 or SLC25A12

573. HMR_5877
   lysine [cytosol] + Na+ [extracellular] + proline [extracellular] -> lysine [extracellular] + Na+ [cytosol] + proline [cytosol]
   Genes: SLC7A6
   Evidence: PMID 14770309, 14770310

574. Glutamate Intake by System Asct-1 Transporter
   glutamate [extracellular] + Na+ [extracellular] + proline [cytosol] -> glutamate [cytosol] + Na+ [cytosol] + proline [extracellular]
   Genes: SLC1A4
   Evidence: PMID 14502423, 11824937

575. HMR_4931
   cystine [extracellular] + glutamate [cytosol] -> cystine [cytosol] + glutamate [extracellular]
   Genes: SLC7A11 and SLC3A2
   Evidence: PMID 14770309, 14770310

576. HMR_4932
   glutamate [extracellular] + H+ [extracellular] + K+ [cytosol] + 3 Na+ [extracellular] -> glutamate [cytosol] + H+ [cytosol] + K+ [extracellular] + 3 Na+ [cytosol]
   Genes: SLC1A3 or SLC1A7
   Evidence: PMID 14530974

577. HMR_3825
   aspartate [mitochondria] + glutamate [cytosol] + H+ [inner mitochondria] -> aspartate [cytosol] + glutamate [mitochondria] + H+ [mitochondria]
   Genes: SLC25A13 or SLC25A12
   Evidence: PMID 14598172, 18406340

578. HMR_5122
   glutamate [cytosol] + H+ [cytosol] -> glutamate [mitochondria] + H+ [mitochondria]
   Genes: SLC25A22
   Evidence: PMID 14598172, 8132483

579. HMR_5330
   glutamate [extracellular] + Na+ [extracellular] -> glutamate [cytosol] + Na+ [cytosol]
   Genes: SLC1A3 or SLC1A7 or SLC25A20
   Evidence: PMID 10823827

580. HMR_5878
   arginine [cytosol] + Na+ [extracellular] + proline [extracellular] -> arginine [extracellular] + Na+ [cytosol] + proline [cytosol]
   Genes: SLC7A6
   Evidence: PMID 14770309, 14770310

581. HMR_5879
   Na+ [extracellular] + ornithine [cytosol] + proline [extracellular] -> Na+ [cytosol] + ornithine [extracellular] + proline [cytosol]
   Genes: SLC7A6
   Evidence: PMID 14770309, 14770310

582. HMR_5880
   histidine [cytosol] + Na+ [extracellular] + proline [extracellular] -> histidine [extracellular] + Na+ [cytosol] + proline [cytosol]
   Genes: SLC7A6
   Evidence: PMID 14770309, 14770310

583. HMR_5881
   citrulline [cytosol] + Na+ [extracellular] + proline [extracellular] -> citrulline [extracellular] + Na+ [cytosol] + proline [cytosol]
   Genes: SLC7A6
   Evidence: PMID 14770309, 14770310

584. HMR_6373
   H+ [extracellular] + proline [extracellular] -> H+ [cytosol] + proline [cytosol]
   Genes: SLC36A1 or SLC36A4
   Evidence: PMID 12748860

585. HMR_5794
   Na+ [extracellular] + threonine [extracellular] + valine [cytosol] -> Na+ [cytosol] + threonine [cytosol] + valine [extracellular]
   Genes: SLC7A6
   Evidence: PMID 14770309, 14770310

586. HMR_5779
   Na+ [extracellular] + threonine [cytosol] + valine [extracellular] -> Na+ [cytosol] + threonine [extracellular] + valine [cytosol]
   Genes: SLC7A6
   Evidence: PMID 14770309, 14770310

587. HMR_5892
   lysine [cytosol] + Na+ [extracellular] + threonine [extracellular] -> lysine [extracellular] + Na+ [cytosol] + threonine [cytosol]
   Genes: SLC7A6
   Evidence: PMID 14770309, 14770310

588. HMR_5893
   arginine [cytosol] + Na+ [extracellular] + threonine [extracellular] -> arginine [extracellular] + Na+ [cytosol] + threonine [cytosol]
   Genes: SLC7A6
   Evidence: PMID 14770309, 14770310

589. HMR_5894
   Na+ [extracellular] + ornithine [cytosol] + threonine [extracellular] -> Na+ [cytosol] + ornithine [extracellular] + threonine [cytosol]
   Genes: SLC7A6
   Evidence: PMID 14770309, 14770310

590. HMR_5895
   histidine [cytosol] + Na+ [extracellular] + threonine [extracellular] -> histidine [extracellular] + Na+ [cytosol] + threonine [cytosol]
   Genes: SLC7A6
   Evidence: PMID 14770309, 14770310

591. HMR_5896
   citrulline [cytosol] + Na+ [extracellular] + threonine [extracellular] -> citrulline [extracellular] + Na+ [cytosol] + threonine [cytosol]
   Genes: SLC7A6
   Evidence: PMID 14770309, 14770310

592. HMR_5089
   valine [cytosol] <-> valine [extracellular]
   Genes: SLC7A2 or SLC7A5 or SLC36A1 or SLC7A1 or SLC43A1 or SLC7A7 or SLC43A2
   Evidence: PMID 12930836, 16288981, 911815, 10049700, 10574970, 11389679, 11557028, 11564694, 12824232, 14574404

593. HMR_5529
   tryptophan [cytosol] + valine [extracellular] <-> tryptophan [extracellular] + valine [cytosol]
   Genes: SLC7A5 or ABCA1
   Evidence: PMID 14770309, 14770310

594. HMR_5080
   tryptophan [cytosol] <-> tryptophan [extracellular]
   Genes: SLC7A2 or SLC7A5 or SLC36A1 or SLC7A1 or SLC43A1 or SLC7A7 or SLC43A2
   Evidence: PMID 12930836, 16288981, 911815, 10049700, 10574970, 11389679, 11557028, 11564694, 12824232, 14574404

595. HMR_5524
   tryptophan [cytosol] + tyrosine [extracellular] <-> tryptophan [extracellular] + tyrosine [cytosol]
   Genes: SLC7A5
   Evidence: PMID 14770309, 14770310

596. HMR_5668
   Na+ [extracellular] + tryptophan [extracellular] + tyrosine [cytosol] -> Na+ [cytosol] + tryptophan [cytosol] + tyrosine [extracellular]
   Genes: SLC7A6 or SLC7A5
   Evidence: PMID 14770309, 14770310

597. HMR_5697
   Na+ [extracellular] + tryptophan [cytosol] + tyrosine [extracellular] -> Na+ [cytosol] + tryptophan [extracellular] + tyrosine [cytosol]
   Genes: SLC7A6
   Evidence: PMID 14770309, 14770310

598. HMR_5673
   Na+ [extracellular] + tryptophan [extracellular] + valine [cytosol] -> Na+ [cytosol] + tryptophan [cytosol] + valine [extracellular]
   Genes: SLC7A6 or SLC7A5
   Evidence: PMID 14770309, 14770310

599. HMR_5772
   Na+ [extracellular] + tryptophan [cytosol] + valine [extracellular] -> Na+ [cytosol] + tryptophan [extracellular] + valine [cytosol]
   Genes: SLC7A6
   Evidence: PMID 14770309, 14770310

600. HMR_5852
   lysine [cytosol] + Na+ [extracellular] + tryptophan [extracellular] -> lysine [extracellular] + Na+ [cytosol] + tryptophan [cytosol]
   Genes: SLC7A6
   Evidence: PMID 14770309, 14770310

601. Transport of 3-Hydroxy-L-Kynurenine
   tryptophan [cytosol] + 3-hydroxy-L-kynurenine [extracellular] <-> 3-hydroxy-L-kynurenine [cytosol] + tryptophan [extracellular]
   Genes: SLC7A5

602. HMR_5853
   arginine [cytosol] + Na+ [extracellular] + tryptophan [extracellular] -> arginine [extracellular] + Na+ [cytosol] + tryptophan [cytosol]
   Genes: SLC7A6
   Evidence: PMID 14770309, 14770310

603. HMR_5854
   Na+ [extracellular] + ornithine [cytosol] + tryptophan [extracellular] -> Na+ [cytosol] + ornithine [extracellular] + tryptophan [cytosol]
   Genes: SLC7A6
   Evidence: PMID 14770309, 14770310

604. HMR_5855
   histidine [cytosol] + Na+ [extracellular] + tryptophan [extracellular] -> histidine [extracellular] + Na+ [cytosol] + tryptophan [cytosol]
   Genes: SLC7A6
   Evidence: PMID 14770309, 14770310

605. HMR_5856
   citrulline [cytosol] + Na+ [extracellular] + tryptophan [extracellular] -> citrulline [extracellular] + Na+ [cytosol] + tryptophan [cytosol]
   Genes: SLC7A6
   Evidence: PMID 14770309, 14770310

606. HMR_5546
   tyrosine [cytosol] + valine [extracellular] <-> tyrosine [extracellular] + valine [cytosol]
   Genes: SLC7A5
   Evidence: PMID 14770309, 14770310

607. HMR_5074
   tyrosine [cytosol] <-> tyrosine [extracellular]
   Genes: SLC7A2 or SLC7A5 or SLC36A1 or SLC7A1 or SLC43A1 or SLC7A7 or SLC43A2
   Evidence: PMID 12930836, 16288981, 911815, 10049700, 10574970, 11389679, 11557028, 11564694, 12824232, 14574404

608. HMR_5703
   Na+ [extracellular] + tyrosine [extracellular] + valine [cytosol] -> Na+ [cytosol] + tyrosine [cytosol] + valine [extracellular]
   Genes: SLC7A6
   Evidence: PMID 14770309, 14770310

609. HMR_5774
   Na+ [extracellular] + tyrosine [cytosol] + valine [extracellular] -> Na+ [cytosol] + tyrosine [extracellular] + valine [cytosol]
   Genes: SLC7A6
   Evidence: PMID 14770309, 14770310

610. HMR_5862
   lysine [cytosol] + Na+ [extracellular] + tyrosine [extracellular] -> lysine [extracellular] + Na+ [cytosol] + tyrosine [cytosol]
   Genes: SLC7A6
   Evidence: PMID 14770309, 14770310

611. Vesicular Transport
   tyrosine [cytosol] -> tyrosine [mitochondria]
   Evidence: PMID 10049700, 10574970, 11389679, 11557028, 11564694, 12824232, 12930836, 14574404, 16288981, 911815

612. HMR_5863
   arginine [cytosol] + Na+ [extracellular] + tyrosine [extracellular] -> arginine [extracellular] + Na+ [cytosol] + tyrosine [cytosol]
   Genes: SLC7A6
   Evidence: PMID 14770309, 14770310

613. HMR_5864
   Na+ [extracellular] + ornithine [cytosol] + tyrosine [extracellular] -> Na+ [cytosol] + ornithine [extracellular] + tyrosine [cytosol]
   Genes: SLC7A6
   Evidence: PMID 14770309, 14770310

614. HMR_5865
   histidine [cytosol] + Na+ [extracellular] + tyrosine [extracellular] -> histidine [extracellular] + Na+ [cytosol] + tyrosine [cytosol]
   Genes: SLC7A6
   Evidence: PMID 14770309, 14770310

615. HMR_5866
   citrulline [cytosol] + Na+ [extracellular] + tyrosine [extracellular] -> citrulline [extracellular] + Na+ [cytosol] + tyrosine [cytosol]
   Genes: SLC7A6
   Evidence: PMID 14770309, 14770310

616. HMR_5887
   lysine [cytosol] + Na+ [extracellular] + valine [extracellular] -> lysine [extracellular] + Na+ [cytosol] + valine [cytosol]
   Genes: SLC7A6
   Evidence: PMID 14770309, 14770310

617. HMR_5888
   arginine [cytosol] + Na+ [extracellular] + valine [extracellular] -> arginine [extracellular] + Na+ [cytosol] + valine [cytosol]
   Genes: SLC7A6
   Evidence: PMID 14770309, 14770310

618. HMR_5889
   Na+ [extracellular] + ornithine [cytosol] + valine [extracellular] -> Na+ [cytosol] + ornithine [extracellular] + valine [cytosol]
   Genes: SLC7A6
   Evidence: PMID 14770309, 14770310

619. HMR_5890
   histidine [cytosol] + Na+ [extracellular] + valine [extracellular] -> histidine [extracellular] + Na+ [cytosol] + valine [cytosol]
   Genes: SLC7A6
   Evidence: PMID 14770309, 14770310

620. HMR_5891
   citrulline [cytosol] + Na+ [extracellular] + valine [extracellular] -> citrulline [extracellular] + Na+ [cytosol] + valine [cytosol]
   Genes: SLC7A6
   Evidence: PMID 14770309, 14770310

621. HMR_9598
   chloride [extracellular] + 2 Na+ [extracellular] + valine [extracellular] -> chloride [cytosol] + 2 Na+ [cytosol] + valine [cytosol]
   Genes: SLC6A9

622. HMR_5857
   lysine [cytosol] + Na+ [extracellular] + phenylalanine [extracellular] -> lysine [extracellular] + Na+ [cytosol] + phenylalanine [cytosol]
   Genes: SLC7A6
   Evidence: PMID 14770309, 14770310

623. HMR_5858
   arginine [cytosol] + Na+ [extracellular] + phenylalanine [extracellular] -> arginine [extracellular] + Na+ [cytosol] + phenylalanine [cytosol]
   Genes: SLC7A6
   Evidence: PMID 14770309, 14770310

624. HMR_5859
   Na+ [extracellular] + ornithine [cytosol] + phenylalanine [extracellular] -> Na+ [cytosol] + ornithine [extracellular] + phenylalanine [cytosol]
   Genes: SLC7A6
   Evidence: PMID 14770309, 14770310

625. HMR_5860
   histidine [cytosol] + Na+ [extracellular] + phenylalanine [extracellular] -> histidine [extracellular] + Na+ [cytosol] + phenylalanine [cytosol]
   Genes: SLC7A6
   Evidence: PMID 14770309, 14770310

626. HMR_5861
   citrulline [cytosol] + Na+ [extracellular] + phenylalanine [extracellular] -> citrulline [extracellular] + Na+ [cytosol] + phenylalanine [cytosol]
   Genes: SLC7A6
   Evidence: PMID 14770309, 14770310

627. Transport of Phenylalanine by Y+Lat1 Or Y+Lat2 with Symport of H
   arginine [cytosol] + H+ [extracellular] + phenylalanine [extracellular] -> arginine [extracellular] + H+ [cytosol] + phenylalanine [cytosol]
   Genes: (SLC7A6 and SLC3A2) or (SLC7A7 and SLC3A2)
   Evidence: PMID 11546643, 18195088

628. HMR_5843
   arginine [cytosol] + Na+ [extracellular] + serine [extracellular] -> arginine [extracellular] + Na+ [cytosol] + serine [cytosol]
   Genes: SLC7A6
   Evidence: PMID 14770309, 14770310

629. HMR_5844
   Na+ [extracellular] + ornithine [cytosol] + serine [extracellular] -> Na+ [cytosol] + ornithine [extracellular] + serine [cytosol]
   Genes: SLC7A6
   Evidence: PMID 14770309, 14770310

630. HMR_5846
   citrulline [cytosol] + Na+ [extracellular] + serine [extracellular] -> citrulline [extracellular] + Na+ [cytosol] + serine [cytosol]
   Genes: SLC7A6
   Evidence: PMID 14770309, 14770310

631. HMR_6374
   H+ [extracellular] + serine [extracellular] -> H+ [cytosol] + serine [cytosol]
   Genes: SLC36A1 or SLC36A4
   Evidence: PMID 12748860

632. HMR_6375
   Na+ [extracellular] + serine [extracellular] -> Na+ [cytosol] + serine [cytosol]
   Genes: SLC38A1 or SLC38A2 or SLC38A4
   Evidence: PMID 12845534, 10823827, 11452978, 15632147

633. HMR_6381
   H+ [cytosol] + Na+ [extracellular] + serine [extracellular] -> H+ [extracellular] + Na+ [cytosol] + serine [cytosol]
   Genes: SLC38A5 or SLC38A1 or SLC38A2 or SLC38A4
   Evidence: PMID 12845534

634. HMR_8735
   H+ [cytosol] + 2 Na+ [extracellular] + serine [extracellular] -> H+ [extracellular] + 2 Na+ [cytosol] + serine [cytosol]
   Genes: SLC38A5

635. HMR_9600
   chloride [extracellular] + 2 Na+ [extracellular] + serine [extracellular] -> chloride [cytosol] + 2 Na+ [cytosol] + serine [cytosol]
   Genes: SLC6A9

636. HMR_5870
   cysteine [extracellular] + histidine [cytosol] + Na+ [extracellular] -> cysteine [cytosol] + histidine [extracellular] + Na+ [cytosol]
   Genes: SLC7A6
   Evidence: PMID 14770309, 14770310

637. HMR_5885
   asparagine [extracellular] + histidine [cytosol] + Na+ [extracellular] -> asparagine [cytosol] + histidine [extracellular] + Na+ [cytosol]
   Genes: SLC7A6
   Evidence: PMID 14770309, 14770310

638. HMR_5900
   histidine [cytosol] + homoserine [extracellular] + Na+ [extracellular] -> histidine [extracellular] + homoserine [cytosol] + Na+ [cytosol]
   Genes: SLC7A6
   Evidence: PMID 14770309, 14770310

639. HMR_5905
   histidine [cytosol] + isoleucine [extracellular] + Na+ [extracellular] -> histidine [extracellular] + isoleucine [cytosol] + Na+ [cytosol]
   Genes: SLC7A6
   Evidence: PMID 14770309, 14770310

640. HMR_6313
   H+ [cytosol] + histidine [cytosol] + ornithine [mitochondria] -> H+ [mitochondria] + histidine [mitochondria] + ornithine [cytosol]
   Genes: SLC25A15
   Evidence: PMID 14598172

641. HMR_6314
   histidine [mitochondria] + ornithine [cytosol] + H+ [inner mitochondria] -> H+ [mitochondria] + histidine [cytosol] + ornithine [mitochondria]
   Genes: SLC25A15
   Evidence: PMID 14598172

642. HMR_5105
   H+ [cytosol] + ornithine [mitochondria] -> H+ [mitochondria] + ornithine [cytosol]
   Genes: SLC25A15
   Evidence: PMID 14598172, 8132483

643. HMR_5834
   alanine [extracellular] + Na+ [extracellular] + ornithine [cytosol] -> alanine [cytosol] + Na+ [cytosol] + ornithine [extracellular]
   Genes: SLC7A6
   Evidence: PMID 14770309, 14770310

644. HMR_5839
   glutamine [extracellular] + Na+ [extracellular] + ornithine [cytosol] -> glutamine [cytosol] + Na+ [cytosol] + ornithine [extracellular]
   Genes: SLC7A6
   Evidence: PMID 14770309, 14770310

645. HMR_5884
   asparagine [extracellular] + Na+ [extracellular] + ornithine [cytosol] -> asparagine [cytosol] + Na+ [cytosol] + ornithine [extracellular]
   Genes: SLC7A6
   Evidence: PMID 14770309, 14770310

646. HMR_5899
   homoserine [extracellular] + Na+ [extracellular] + ornithine [cytosol] -> homoserine [cytosol] + Na+ [cytosol] + ornithine [extracellular]
   Genes: SLC7A6
   Evidence: PMID 14770309, 14770310

647. HMR_5904
   isoleucine [extracellular] + Na+ [extracellular] + ornithine [cytosol] -> isoleucine [cytosol] + Na+ [cytosol] + ornithine [extracellular]
   Genes: SLC7A6
   Evidence: PMID 14770309, 14770310

648. HMR_6301
   lysine [mitochondria] + ornithine [cytosol] + H+ [inner mitochondria] -> H+ [mitochondria] + lysine [cytosol] + ornithine [mitochondria]
   Genes: SLC25A15
   Evidence: PMID 14598172

649. HMR_5897
   homoserine [extracellular] + lysine [cytosol] + Na+ [extracellular] -> homoserine [cytosol] + lysine [extracellular] + Na+ [cytosol]
   Genes: SLC7A6
   Evidence: PMID 14770309, 14770310

650. HMR_6302
   lysine [cytosol] + ornithine [mitochondria] + H+ [inner mitochondria] -> H+ [mitochondria] + lysine [mitochondria] + ornithine [cytosol]
   Genes: SLC25A15
   Evidence: PMID 14598172

651. HMR_6321
   H+ [cytosol] + lysine [mitochondria] -> H+ [mitochondria] + lysine [cytosol]
   Genes: SLC25A15
   Evidence: PMID 14598172, 8132483

652. HMR_6307
   arginine [mitochondria] + ornithine [cytosol] + H+ [inner mitochondria] -> arginine [cytosol] + H+ [mitochondria] + ornithine [mitochondria]
   Genes: SLC25A15
   Evidence: PMID 14598172

653. HMR_5883
   arginine [cytosol] + asparagine [extracellular] + Na+ [extracellular] -> arginine [extracellular] + asparagine [cytosol] + Na+ [cytosol]
   Genes: SLC7A6
   Evidence: PMID 14770309, 14770310

654. HMR_5898
   arginine [cytosol] + homoserine [extracellular] + Na+ [extracellular] -> arginine [extracellular] + homoserine [cytosol] + Na+ [cytosol]
   Genes: SLC7A6
   Evidence: PMID 14770309, 14770310

655. HMR_5903
   arginine [cytosol] + isoleucine [extracellular] + Na+ [extracellular] -> arginine [extracellular] + isoleucine [cytosol] + Na+ [cytosol]
   Genes: SLC7A6
   Evidence: PMID 14770309, 14770310

656. HMR_6308
   arginine [cytosol] + ornithine [mitochondria] + H+ [inner mitochondria] -> arginine [mitochondria] + H+ [mitochondria] + ornithine [cytosol]
   Genes: SLC25A15
   Evidence: PMID 14598172

657. HMR_6324
   arginine [mitochondria] + H+ [cytosol] -> arginine [cytosol] + H+ [mitochondria]
   Genes: SLC25A15
   Evidence: PMID 14598172, 8132483

658. HMR_6323
   arginine [cytosol] + H+ [inner mitochondria] -> arginine [mitochondria] + H+ [mitochondria]
   Genes: SLC25A15
   Evidence: PMID 14598172, 18406340

659. Arginine Mitochondrial Transport via Ornithine Carrier, EC 4.3.2.1
   arginine [cytosol] + H+ [mitochondria] <-> arginine [mitochondria] + H+ [cytosol]
   Genes: SLC25A15
   Evidence: PMID 14598172

660. Transport of Alanine by Y+Lat1 Or Y+Lat2 with Symporter of H
   alanine [extracellular] + arginine [cytosol] + H+ [extracellular] -> alanine [cytosol] + arginine [extracellular] + H+ [cytosol]
   Genes: (SLC7A6 and SLC3A2) or (SLC7A7 and SLC3A2)
   Evidence: PMID 11546643, 18195088

661. Transport of Glutamine by Y+Lat1 Or Y+Lat2 with Symporter of H
   arginine [cytosol] + glutamine [extracellular] + H+ [extracellular] -> arginine [extracellular] + glutamine [cytosol] + H+ [cytosol]
   Genes: (SLC7A6 and SLC3A2) or (SLC7A7 and SLC3A2)
   Evidence: PMID 11546643, 18195088

662. Transport of Leucine by Y+Lat1 Or Y+Lat2 with Symporter of H
   arginine [cytosol] + H+ [extracellular] + leucine [extracellular] -> arginine [extracellular] + H+ [cytosol] + leucine [cytosol]
   Genes: (SLC7A6 and SLC3A2) or (SLC7A7 and SLC3A2)
   Evidence: PMID 11546643, 18195088

663. HMR_6317
   citrulline [mitochondria] + ornithine [cytosol] + H+ [inner mitochondria] -> citrulline [cytosol] + H+ [mitochondria] + ornithine [mitochondria]
   Genes: SLC25A15
   Evidence: PMID 14598172

664. HMR_5831
   citrulline [cytosol] + glycine [extracellular] + Na+ [extracellular] -> citrulline [extracellular] + glycine [cytosol] + Na+ [cytosol]
   Genes: SLC7A6
   Evidence: PMID 14770309, 14770310

665. HMR_5836
   alanine [extracellular] + citrulline [cytosol] + Na+ [extracellular] -> alanine [cytosol] + citrulline [extracellular] + Na+ [cytosol]
   Genes: SLC7A6
   Evidence: PMID 14770309, 14770310

666. HMR_5841
   citrulline [cytosol] + glutamine [extracellular] + Na+ [extracellular] -> citrulline [extracellular] + glutamine [cytosol] + Na+ [cytosol]
   Genes: SLC7A6
   Evidence: PMID 14770309, 14770310

667. HMR_5871
   citrulline [cytosol] + cysteine [extracellular] + Na+ [extracellular] -> citrulline [extracellular] + cysteine [cytosol] + Na+ [cytosol]
   Genes: SLC7A6
   Evidence: PMID 14770309, 14770310

668. HMR_5876
   citrulline [cytosol] + leucine [extracellular] + Na+ [extracellular] -> citrulline [extracellular] + leucine [cytosol] + Na+ [cytosol]
   Genes: SLC7A6
   Evidence: PMID 14770309, 14770310

669. HMR_5886
   asparagine [extracellular] + citrulline [cytosol] + Na+ [extracellular] -> asparagine [cytosol] + citrulline [extracellular] + Na+ [cytosol]
   Genes: SLC7A6
   Evidence: PMID 14770309, 14770310

670. HMR_5901
   citrulline [cytosol] + homoserine [extracellular] + Na+ [extracellular] -> citrulline [extracellular] + homoserine [cytosol] + Na+ [cytosol]
   Genes: SLC7A6
   Evidence: PMID 14770309, 14770310

671. HMR_5906
   citrulline [cytosol] + isoleucine [extracellular] + Na+ [extracellular] -> citrulline [extracellular] + isoleucine [cytosol] + Na+ [cytosol]
   Genes: SLC7A6
   Evidence: PMID 14770309, 14770310

672. HMR_6318
   citrulline [cytosol] + H+ [cytosol] + ornithine [mitochondria] -> citrulline [mitochondria] + H+ [mitochondria] + ornithine [cytosol]
   Genes: SLC25A15
   Evidence: PMID 14598172

673. HMR_6327
   citrulline [mitochondria] + H+ [inner mitochondria] -> citrulline [cytosol] + H+ [mitochondria]
   Genes: SLC25A15
   Evidence: PMID 14598172, 8132483

674. Citrulline Mitochondrial Transport via Proton Antiport, EC 3.2.1.14
   citrulline [mitochondria] <-> citrulline [cytosol]
   Genes: SLC25A15
   Evidence: PMID 14598172

675. HMR_9595
   chloride [extracellular] + leucine [extracellular] + 2 Na+ [extracellular] -> chloride [cytosol] + leucine [cytosol] + 2 Na+ [cytosol]
   Genes: SLC6A9

676. HMR_9594
   chloride [extracellular] + isoleucine [extracellular] + 2 Na+ [extracellular] -> chloride [cytosol] + isoleucine [cytosol] + 2 Na+ [cytosol]
   Genes: SLC6A9

677. HMR_6379
   homoserine [extracellular] + Na+ [extracellular] -> homoserine [cytosol] + Na+ [cytosol]
   Genes: SLC7A2 or SLC7A1
   Evidence: PMID 12845534, 10823827, 11452978, 15632147

678. HMR_6383
   H+ [cytosol] + homoserine [extracellular] + Na+ [extracellular] -> H+ [extracellular] + homoserine [cytosol] + Na+ [cytosol]
   Genes: SLC7A2 or SLC7A1
   Evidence: PMID 12845534

679. HMR_6380
   glutamine [extracellular] + H+ [cytosol] + Na+ [extracellular] -> glutamine [cytosol] + H+ [extracellular] + Na+ [cytosol]
   Genes: SLC38A5 or SLC38A1 or SLC38A2 or SLC38A4
   Evidence: PMID 12845534

680. HMR_3850
   sarcosine [cytosol] <-> sarcosine [peroxisome]

681. HMR_6371
   glycine [extracellular] + H+ [extracellular] -> glycine [cytosol] + H+ [cytosol]
   Genes: SLC36A1 or SLC36A4
   Evidence: PMID 12748860

682. HMR_9606
   glycine [extracellular] + H+ [cytosol] + Na+ [extracellular] -> glycine [cytosol] + H+ [extracellular] + Na+ [cytosol]
   Genes: SLC38A5

683. HMR_9616
   chloride [extracellular] + glycine [extracellular] + Na+ [extracellular] -> chloride [cytosol] + glycine [cytosol] + Na+ [cytosol]
   Genes: SLC6A9

684. HMR_6377
   cysteine [extracellular] + Na+ [extracellular] -> cysteine [cytosol] + Na+ [cytosol]
   Genes: SLC1A5 or SLC1A4 or SLC38A4
   Evidence: PMID 12845534, 10823827, 11452978, 15632147

685. HMR_9599
   chloride [extracellular] + cysteine [extracellular] + 2 Na+ [extracellular] -> chloride [cytosol] + cysteine [cytosol] + 2 Na+ [cytosol]
   Genes: SLC6A9

686. HMR_6382
   asparagine [extracellular] + H+ [cytosol] + Na+ [extracellular] -> asparagine [cytosol] + H+ [extracellular] + Na+ [cytosol]
   Genes: SLC38A5 or SLC38A1 or SLC38A2 or SLC38A4
   Evidence: PMID 12845534

687. HMR_6372
   alanine [extracellular] + H+ [extracellular] -> alanine [cytosol] + H+ [cytosol]
   Genes: SLC36A1 or SLC36A4
   Evidence: PMID 12748860

688. HMR_9591
   alanine [extracellular] + chloride [extracellular] + 2 Na+ [extracellular] -> alanine [cytosol] + chloride [cytosol] + 2 Na+ [cytosol]
   Genes: SLC6A9

689. HMR 9605
   alanine [extracellular] + H+ [cytosol] + Na+ [extracellular] -> alanine [cytosol] + H+ [extracellular] + Na+ [cytosol]
   Genes: SLC38A5

690. Transport of Hydroxy-Proline
   alanine [extracellular] + Na+ [extracellular] + trans-4-hydroxy-L-proline [cytosol] -> alanine [cytosol] + Na+ [cytosol] + trans-4-hydroxy-L-proline [extracellular]
   Genes: SLC1A4
   Evidence: PMID 14502423, 17475673

691. HMR_6525
   chloride [extracellular] + HCO3- [cytosol] -> chloride [cytosol] + HCO3- [extracellular]
   Genes: CELSR3 or SLC4A3 or SLC4A2

692. HMR_6526
   2 chloride [extracellular] + Na+ [extracellular] + NH4+ [extracellular] -> 2 chloride [cytosol] + Na+ [cytosol] + NH4+ [cytosol]
   Genes: SLC12A2

693. HMR_6527
   chloride [extracellular] + NH4+ [extracellular] -> chloride [cytosol] + NH4+ [cytosol]
   Genes: SLC12A7 or SLC12A4 or SLC12A6

694. HMR_6531
   2 chloride [extracellular] + oxalate [cytosol] -> 2 chloride [cytosol] + oxalate [extracellular]
   Genes: SLC26A6

695. HMR_7902
   2 HCO3- [cytosol] + oxalate [extracellular] -> 2 HCO3- [extracellular] + oxalate [cytosol]
   Genes: SLC26A1 or SLC26A2

696. HMR_8736
   oxalate [cytosol] + 2 sulfate [extracellular] -> oxalate [extracellular] + 2 sulfate [cytosol]
   Genes: SLC26A6

697. HMR_4863
   succinate [cytosol] + sulfate [mitochondria] <-> succinate [mitochondria] + sulfate [cytosol]
   Genes: SLC25A10
   Evidence: PMID 14598172, 10585886, 4424886, 4441366, 5099217, 8329439

698. HMR_4851
   AKG [cytosol] + succinate [mitochondria] <-> AKG [mitochondria] + succinate [cytosol]
   Genes: SLC25A10
   Evidence: PMID 14598172, 17173541, 18406340, 10585886, 4424886, 4441366, 5099217, 8329439

699. HMR_4852
   AKG [cytosol] + malate [mitochondria] <-> AKG [mitochondria] + malate [cytosol]
   Genes: SLC25A11
   Evidence: PMID 14598172, 17173541, 18406340, 10585886, 4424886, 4441366, 5099217, 8329439

700. HMR_6286
   AKG [mitochondria] + citrate [cytosol] + H+ [cytosol] -> AKG [cytosol] + citrate [mitochondria] + H+ [mitochondria]
   Genes: SLC25A1
   Evidence: PMID 14598172

701. HMR_6014
   AKG [cytosol] + pyruvate [extracellular] <-> AKG [extracellular] + pyruvate [cytosol]
   Genes: SLC16A7 or SLC16A3 or SLC16A1 or SLC16A4 or SLC16A5
   Evidence: PMID 12739169

702. HMR_4933
   AKG [extracellular] + Na+ [extracellular] -> AKG [cytosol] + Na+ [cytosol]
   Genes: SLC25A19
   Evidence: PMID 11287335, 11327718

703. HMR_6022
   acetate [extracellular] + AKG [cytosol] <-> acetate [cytosol] + AKG [extracellular]
   Genes: SLC16A7 or SLC16A3 or SLC16A1 or SLC16A4 or SLC16A5
   Evidence: PMID 12739169

704. HMR_6001
   acetate [cytosol] + acetoacetate [extracellular] <-> acetate [extracellular] + acetoacetate [cytosol]
   Genes: SLC16A7 or SLC16A3 or SLC16A1 or SLC16A4 or SLC16A5
   Evidence: PMID 12739169

705. HMR_4935
   acetate [extracellular] + H+ [extracellular] -> acetate [cytosol] + H+ [cytosol]
   Genes: SLC16A7 or SLC16A3 or SLC16A1 or SLC16A4 or SLC16A5
   Evidence: PMID 12107270, 12739169, 12829793, 17173541, 17245649, 18305372, 18375207, 8476015, 8557697, 9651205, 9786900

706. HMR_6008
   2-hydroxybutyrate [cytosol] + acetate [extracellular] <-> 2-hydroxybutyrate [extracellular] + acetate [cytosol]
   Genes: SLC16A7 or SLC16A3 or SLC16A1 or SLC16A4 or SLC16A5
   Evidence: PMID 12739169

707. HMR_6006
   2-hydroxybutyrate [cytosol] + acetoacetate [extracellular] <-> 2-hydroxybutyrate [extracellular] + acetoacetate [cytosol]
   Genes: SLC16A7 or SLC16A3 or SLC16A1 or SLC16A4 or SLC16A5
   Evidence: PMID 12739169

708. HMR_6007
   2-hydroxybutyrate [cytosol] + pyruvate [extracellular] <-> 2-hydroxybutyrate [extracellular] + pyruvate [cytosol]
   Genes: SLC16A7 or SLC16A3 or SLC16A1 or SLC16A4 or SLC16A5
   Evidence: PMID 12739169

709. HMR_6009
   2-hydroxybutyrate [cytosol] + formate [extracellular] <-> 2-hydroxybutyrate [extracellular] + formate [cytosol]
   Genes: SLC16A7 or SLC16A3 or SLC16A1 or SLC16A4 or SLC16A5
   Evidence: PMID 12739169

710. HMR_6010
   2-hydroxybutyrate [cytosol] + propanoate [extracellular] <-> 2-hydroxybutyrate [extracellular] + propanoate [cytosol]
   Genes: SLC16A7 or SLC16A3 or SLC16A1 or SLC16A4 or SLC16A5
   Evidence: PMID 12739169

711. HMR_6011
   2-hydroxybutyrate [cytosol] + L-lactate [extracellular] <-> 2-hydroxybutyrate [extracellular] + L-lactate [cytosol]
   Genes: SLC16A7 or SLC16A3 or SLC16A1 or SLC16A4 or SLC16A5
   Evidence: PMID 12739169

712. HMR_6012
   2-hydroxybutyrate [cytosol] + butyrate [extracellular] <-> 2-hydroxybutyrate [extracellular] + butyrate [cytosol]
   Genes: SLC16A7 or SLC16A3 or SLC16A1 or SLC16A4 or SLC16A5
   Evidence: PMID 12739169

713. HMR_6013
   2-hydroxybutyrate [cytosol] + retinoate [extracellular] <-> 2-hydroxybutyrate [extracellular] + retinoate [cytosol]
   Genes: SLC16A7 or SLC16A3 or SLC16A1 or SLC16A4 or SLC16A5
   Evidence: PMID 12739169

714. HMR_6030
   2-hydroxybutyrate [cytosol] + AKG [extracellular] <-> 2-hydroxybutyrate [extracellular] + AKG [cytosol]
   Genes: SLC16A7 or SLC16A3 or SLC16A1 or SLC16A4 or SLC16A5
   Evidence: PMID 12739169

715. HMR_6054
   (R)-3-hydroxybutanoate [cytosol] + 2-hydroxybutyrate [extracellular] <-> (R)-3-hydroxybutanoate [extracellular] + 2-hydroxybutyrate [cytosol]
   Genes: SLC16A7 or SLC16A3 or SLC16A1 or SLC16A4 or SLC16A5
   Evidence: PMID 12739169